Clostridium difficile 630 (csbl/Jenior_CdifficileGENRE_2021): Aminoacyl-tRNA biosynthesis
Organism: Clostridioides difficile 630
20 reactions and 23 genes.
The model file names no subsystems; reactions are grouped by the subsystem or pathway that their identifiers have in BiGG, VMH, KEGG or MetaCyc, so a group may be only a fragment of its pathway.

reaction | equation | compartment | EC | gene rule | PMID
rxn06300_c: L-Alanine:tRNA(Ala) ligase (AMP-forming) | L-Alanine + 0.05 RNA transcription + ATP <=> L-Alanyl-tRNA + AMP + PPi + H+ | cytosol | 6.1.1.7 | 272563.8.peg.1347 | -
rxn06432_c: L-Arginine:tRNA(Arg) ligase (AMP-forming) | L-Arginine + 0.05 RNA transcription + ATP <=> L-Arginyl-tRNA + AMP + PPi + H+ | cytosol | 6.1.1.19 | 272563.8.peg.746 | -
rxn06434_c: L-Asparagine:tRNA(Asn) ligase (AMP-forming) | L-Asparagine + 0.05 RNA transcription + ATP <=> Asn-tRNA(Asn) + AMP + PPi + H+ | cytosol | 6.1.1.22 | 272563.8.peg.2360 | -
rxn06936_c: L-Aspartate:tRNA(Asp) ligase (AMP-forming) | L-Aspartate + 0.05 RNA transcription + ATP <=> L-Aspartyl-tRNA(Asp) + AMP + PPi + H+ | cytosol | 6.1.1.12, 6.1.1.23 | 272563.8.peg.2866 | -
rxn06435_c: L-Cysteine:tRNA(Cys) ligase (AMP-forming) | L-Cysteine + 0.05 RNA transcription + ATP <=> L-Cysteinyl-tRNA(Cys) + AMP + PPi + H+ | cytosol | 6.1.1.16 | 272563.8.peg.62 | -
rxn06437_c: L-Glutamine:tRNA(Gln) ligase (AMP-forming) | L-Glutamine + 0.05 RNA transcription + ATP <=> Gln-tRNA(Gln) + AMP + PPi + H+ | cytosol | 6.1.1.18 | 272563.120.peg.2173 | -
rxn06436_c: L-Glutamate:tRNA(Gln) ligase (AMP-forming) | L-Glutamate + 0.05 RNA transcription + ATP <=> Glu-tRNA(Gln) + AMP + PPi + H+ | cytosol | 6.1.1.24 | 272563.120.peg.55 | -
rxn06438_c: Glycine:tRNA(Gly) ligase (AMP-forming) | Glycine + 0.05 RNA transcription + ATP <=> Glycyl-tRNA(Gly) + AMP + PPi + H+ | cytosol | 6.1.1.14 | 272563.8.peg.2551 and 272563.8.peg.2552 | -
rxn06439_c: L-Histidine:tRNA(His) ligase (AMP-forming) | L-Histidine + 0.05 RNA transcription + ATP <=> L-Histidyl-tRNA(His) + AMP + PPi + H+ | cytosol | 6.1.1.21 | 272563.8.peg.2867 | -
rxn06440_c: L-Isoleucine:tRNA(Ile) ligase (AMP-forming) | L-Isoleucine + 0.05 RNA transcription + ATP <=> L-Isoleucyl-tRNA(Ile) + AMP + PPi + H+ | cytosol | 6.1.1.5 | 272563.8.peg.2741 | -
rxn06441_c: L-Leucine:tRNA(Leu) ligase (AMP-forming) | L-Leucine + 0.05 RNA transcription + ATP <=> L-Leucyl-tRNA + AMP + PPi + H+ | cytosol | 6.1.1.4 | 272563.8.peg.2644 | -
rxn06442_c: L-Lysine:tRNALys ligase (AMP-forming) | L-Lysine + 0.05 RNA transcription + ATP <=> L-Lysyl-tRNA + AMP + PPi + H+ | cytosol | 6.1.1.6 | 272563.8.peg.3722 | -
rxn06443_c: L-Methionine:tRNAMet ligase (AMP-forming) | L-Methionine + 0.05 RNA transcription + ATP <=> L-Methionyl-tRNA + AMP + PPi + H+ | cytosol | 6.1.1.10 | 272563.8.peg.3708 | -
rxn06444_c: L-Phenylalanine:tRNA(Ala) ligase (AMP-forming) | L-Phenylalanine + 0.05 RNA transcription + ATP <=> L-Phenylalanyl-tRNA(Phe) + AMP + PPi + H+ | cytosol | 6.1.1.20 | 272563.8.peg.734 and 272563.8.peg.735 | -
rxn06445_c: L-Proline:tRNA(Pro) ligase (AMP-forming) | L-Proline + 0.05 RNA transcription + ATP <=> L-Prolyl-tRNA(Pro) + AMP + PPi + H+ | cytosol | 6.1.1.15 | 272563.120.peg.53 | -
rxn06446_c: L-Serine:tRNA(Ser) ligase (AMP-forming) | L-Serine + 0.05 RNA transcription + ATP <=> L-Seryl-tRNA(Ser) + AMP + PPi + H+ | cytosol | 6.1.1.11 | 272563.8.peg.22 or 272563.8.peg.2968 | -
rxn06447_c: L-Threonine:tRNA(Thr) ligase (AMP-forming) | L-Threonine + 0.05 RNA transcription + ATP <=> L-Threonyl-tRNA(Thr) + AMP + PPi + H+ | cytosol | 6.1.1.3 | 272563.8.peg.601 | -
rxn06448_c: L-Tryptophan -tRNA(Trp) ligase (AMP-forming) | L-Tryptophan + 0.05 RNA transcription + ATP <=> L-Tryptophanyl-tRNA(Trp) + AMP + PPi + H+ | cytosol | 6.1.1.2 | 272563.8.peg.2733 | -
rxn06280_c: L-Tyrosine:tRNA(Tyr) ligase (AMP-forming) | L-Tyrosine + 0.05 RNA transcription + ATP <=> L-Tyrosyl-tRNA(Tyr) + AMP + PPi + H+ | cytosol | 6.1.1.1 | 272563.8.peg.1597 | -
rxn06449_c: L-Valine:tRNAVal ligase (AMP-forming) | L-Valine + 0.05 RNA transcription + ATP <=> L-Valyl-tRNA(Val) + AMP + PPi + H+ | cytosol | 6.1.1.9 | 272563.8.peg.3409 | -

Genes: 272563.8.peg.1347, 272563.8.peg.746, 272563.8.peg.2360, 272563.8.peg.2866, 272563.8.peg.62, 272563.120.peg.2173, 272563.120.peg.55, 272563.8.peg.2551, 272563.8.peg.2552, 272563.8.peg.2867, 272563.8.peg.2741, 272563.8.peg.2644, 272563.8.peg.3722, 272563.8.peg.3708, 272563.8.peg.734, 272563.8.peg.735, 272563.120.peg.53, 272563.8.peg.22, 272563.8.peg.2968, 272563.8.peg.601, 272563.8.peg.2733, 272563.8.peg.1597, 272563.8.peg.3409